Transport [c, e] in Saccharomyces cerevisiae S288C (part 1 of 2)
Subsystem of The Consensus Genome-Scale Metabolic Model of Yeast (hongzhonglu/digital_cell_course), a genome-scale metabolic model of Saccharomyces cerevisiae S288C. It holds 210 reactions and 94 genes.

1. ATPase, cytosolic (r_0227), EC 3.6.1.5, 3.6.3.6
   ATP [cytoplasm] + H2O [cytoplasm] -> ADP [cytoplasm] + H+ [extracellular] + phosphate [cytoplasm]
   Genes: (PMP1 and PMP2 and PMA1) or (PMP1 and PMP2 and PMA2) or YND1
   Evidence: PMID 10409709

2. (R,R)-butanediol transport (r_1097)
   (R,R)-2,3-butanediol [cytoplasm] <-> (R,R)-2,3-butanediol [extracellular]
   Evidence: PMID 10938079

3. 2-methylbutyl transport (r_1098)
   2-methylbutyl acetate [cytoplasm] -> 2-methylbutyl acetate [extracellular]
   Evidence: PMID 10653746

4. 4-aminobutyrate transport (r_1101)
   gamma-aminobutyrate [extracellular] + H+ [extracellular] -> gamma-aminobutyrate [cytoplasm] + H+ [cytoplasm]
   Genes: UGA4 or PUT4

5. 5-formyltetrahydrofolic acid transport (r_1103)
   5-formyltetrahydrofolic acid [extracellular] <-> 5-formyltetrahydrofolic acid [cytoplasm]
   Evidence: PMID 8573145

6. acetic ester transport (r_1107)
   ethyl acetate [cytoplasm] -> ethyl acetate [extracellular]
   Evidence: PMID 10653746

7. adenine transport (r_1108)
   adenine [extracellular] + H+ [extracellular] -> adenine [cytoplasm] + H+ [cytoplasm]
   Genes: FCY2 or FCY21 or FCY22

8. ammonia transport (r_1115)
   ammonium [extracellular] <-> ammonium [cytoplasm]
   Genes: ATO3 or MEP1 or MEP2 or MEP3
   Evidence: PMID 12966084

9. cytosine transport (r_1133)
   cytosine [extracellular] + H+ [extracellular] -> cytosine [cytoplasm] + H+ [cytoplasm]
   Genes: FCY2 or FCY21 or FCY22 or TPN1

10. D-fructose transport (r_1134)
   D-fructose [extracellular] -> D-fructose [cytoplasm]
   Genes: HXT15 or HXT7 or HXT6 or HXT3 or HXT13 or HXT10 or HXT4 or HXT1 or HXT5 or HXT8 or HXT9 or HXT16 or HXT2 or HXT17 or HXT11
   Note: equation curated (Issue #332)

11. D-galactose transport (r_1135)
   D-galactose [extracellular] + H+ [extracellular] -> D-galactose [cytoplasm] + H+ [cytoplasm]
   Genes: HXT10 or HXT9 or GAL2 or HXT14 or HXT11

12. D-mannose transport (r_1139)
   D-mannose [extracellular] + H+ [extracellular] -> D-mannose [cytoplasm] + H+ [cytoplasm]
   Genes: HXT15 or HXT7 or HXT1 or HXT6 or HXT3 or HXT13 or HXT10 or HXT5 or HXT8 or HXT9 or HXT16 or HXT17 or HXT11

13. ethanolamine transport (r_1149)
   ethanolamine [extracellular] <-> ethanolamine [cytoplasm]
   Genes: HNM1
   Evidence: PMID 15201274

14. folic acid transport (r_1164)
   folate [extracellular] <-> folate [cytoplasm]
   Evidence: PMID 15215118

15. glucose transport (r_1166)
   D-glucose [extracellular] -> D-glucose [cytoplasm]
   Genes: HXT15 or MPH2 or HXT7 or HXT6 or HXT3 or STL1 or HXT13 or HXT10 or HXT4 or HXT1 or HXT5 or HXT8 or HXT9 or HXT16 or MPH3 or GAL2 or HXT2 or HXT17 or HXT11 or CIN10
   Evidence: PMID 10618490

16. glutathione transport (r_1167)
   glutathione [extracellular] -> glutathione [cytoplasm]
   Genes: OPT1
   Evidence: PMID 10788431

17. glycerol transport (r_1171)
   glycerol [extracellular] + H+ [extracellular] -> glycerol [cytoplasm] + H+ [cytoplasm]
   Genes: STL1 or GUP1 or GUP2
   Evidence: PMID 15703210, 21623372

18. glycine transport (r_1173)
   H+ [extracellular] + L-glycine [extracellular] <-> H+ [cytoplasm] + L-glycine [cytoplasm]
   Genes: AGP1 or GAP1 or TAT2 or PUT4 or DIP5
   Evidence: PMID 9573211

19. guanine transport (r_1176)
   guanine [extracellular] + H+ [extracellular] <-> guanine [cytoplasm] + H+ [cytoplasm]
   Genes: FCY2 or FCY21 or FCY22

20. iron (II) transport (r_1178)
   iron(2+) [extracellular] -> iron(2+) [cytoplasm]
   Genes: FET4 or FET3
   Evidence: PMID 9115232

21. isoamyl acetate transport (r_1180)
   isoamyl acetate [cytoplasm] -> isoamyl acetate [extracellular]
   Evidence: PMID 10653746

22. isobutyl acetate transport (r_1181)
   isobutyl acetate [cytoplasm] -> isobutyl acetate [extracellular]
   Evidence: PMID 10653746

23. L-alanine transport (r_1183)
   H+ [extracellular] + L-alanine [extracellular] <-> H+ [cytoplasm] + L-alanine [cytoplasm]
   Genes: AGP1 or GAP1 or PUT4 or DIP5
   Evidence: PMID 7495881, 9489675

24. L-arganine transport (r_1184)
   H+ [extracellular] + L-arginine [extracellular] <-> H+ [cytoplasm] + L-arginine [cytoplasm]
   Genes: CAN1 or GAP1 or ALP1

25. L-asparagine transport (r_1186)
   H+ [extracellular] + L-asparagine [extracellular] <-> H+ [cytoplasm] + L-asparagine [cytoplasm]
   Genes: AGP1 or GNP1 or GAP1 or DIP5
   Evidence: PMID 8660458

26. L-aspartate transport (r_1190)
   H+ [extracellular] + L-aspartate [extracellular] <-> H+ [cytoplasm] + L-aspartate [cytoplasm]
   Genes: AGP3 or GAP1 or DIP5

27. L-cystine transport (r_1192)
   H+ [extracellular] + L-cysteine [extracellular] <-> H+ [cytoplasm] + L-cysteine [cytoplasm]
   Genes: BAP2 or TAT1 or AGP1 or BAP3 or GNP1 or GAP1 or TAT2
   Evidence: PMID 9573211

28. L-glutamate transport (r_1196)
   H+ [extracellular] + L-glutamate [extracellular] <-> H+ [cytoplasm] + L-glutamate [cytoplasm]
   Genes: AGP1 or AGP3 or GAP1 or DIP5

29. L-glutamine transport (r_1199)
   H+ [extracellular] + L-glutamine [extracellular] <-> H+ [cytoplasm] + L-glutamine [cytoplasm]
   Genes: AGP1 or GNP1 or GAP1 or DIP5

30. L-histidine transport (r_1201)
   H+ [extracellular] + L-histidine [extracellular] <-> H+ [cytoplasm] + L-histidine [cytoplasm]
   Genes: TAT1 or HIP1 or GAP1

31. L-isoleucine transport (r_1205)
   H+ [extracellular] + L-isoleucine [extracellular] <-> H+ [cytoplasm] + L-isoleucine [cytoplasm]
   Genes: BAP2 or TAT1 or AGP1 or BAP3 or GAP1

32. L-leucine transport (r_1211)
   H+ [extracellular] + L-leucine [extracellular] <-> H+ [cytoplasm] + L-leucine [cytoplasm]
   Genes: BAP2 or TAT1 or AGP1 or BAP3 or GNP1 or GAP1

33. L-methionine transport (r_1214)
   H+ [extracellular] + L-methionine [extracellular] <-> H+ [cytoplasm] + L-methionine [cytoplasm]
   Genes: BAP2 or AGP1 or BAP3 or GNP1 or MUP1 or MUP3 or GAP1

34. L-phenylalanine transport (r_1215)
   H+ [extracellular] + L-phenylalanine [extracellular] <-> H+ [cytoplasm] + L-phenylalanine [cytoplasm]
   Genes: BAP2 or AGP1 or BAP3 or GAP1 or TAT2

35. L-proline transport (r_1216)
   H+ [extracellular] + L-proline [extracellular] <-> H+ [cytoplasm] + L-proline [cytoplasm]
   Genes: GAP1 or PUT4

36. L-serine transport (r_1217)
   H+ [extracellular] + L-serine [extracellular] <-> H+ [cytoplasm] + L-serine [cytoplasm]
   Genes: AGP1 or GNP1 or AGP3 or GAP1 or DIP5 or TMS1

37. L-threonine transport (r_1218)
   H+ [extracellular] + L-threonine [extracellular] <-> H+ [cytoplasm] + L-threonine [cytoplasm]
   Genes: AGP1 or GNP1 or GAP1
   Evidence: PMID 9489675

38. L-tryptophan transport (r_1219)
   H+ [extracellular] + L-tryptophan [extracellular] <-> H+ [cytoplasm] + L-tryptophan [cytoplasm]
   Genes: BAP2 or TAT1 or BAP3 or GAP1 or TAT2
   Evidence: PMID 9573211

39. L-tyrosine transport (r_1223)
   H+ [extracellular] + L-tyrosine [extracellular] <-> H+ [cytoplasm] + L-tyrosine [cytoplasm]
   Genes: BAP2 or TAT1 or AGP1 or BAP3 or GAP1 or TAT2

40. L-valine transport (r_1224)
   H+ [extracellular] + L-valine [extracellular] <-> H+ [cytoplasm] + L-valine [cytoplasm]
   Genes: BAP2 or TAT1 or AGP1 or BAP3 or GAP1

41. maltose transport (r_1227)
   H+ [extracellular] + maltose [extracellular] -> H+ [cytoplasm] + maltose [cytoplasm]
   Genes: MAL31 or MPH2 or MAL11 or MPH3
   Evidence: PMID 7483839

42. nicotinate transport (r_1235)
   nicotinate [extracellular] <-> nicotinate [cytoplasm]
   Genes: TNA1
   Evidence: PMID 10869563

43. pantothenate transport (r_1241)
   (R)-pantothenate [extracellular] + H+ [extracellular] <-> (R)-pantothenate [cytoplasm] + H+ [cytoplasm]
   Genes: FEN2

44. phenethyl acetate transport (r_1243)
   phenethyl acetate [cytoplasm] -> phenethyl acetate [extracellular]
   Evidence: PMID 10653746

45. phosphate transport (r_1244)
   H+ [extracellular] + phosphate [extracellular] <-> H+ [cytoplasm] + phosphate [cytoplasm]
   Genes: PHO89 or PHO87 or PHO90 or PHO84 or PHO91

46. potassium transport (r_1249)
   H+ [extracellular] + potassium [extracellular] <-> H+ [cytoplasm] + potassium [cytoplasm]
   Genes: NHX1 or TRK1
   Evidence: PMID 3043197

47. putrescine transport (r_1251)
   H+ [cytoplasm] + putrescine [extracellular] <-> H+ [extracellular] + putrescine [cytoplasm]
   Genes: TPO1 or TPO4
   Evidence: PMID 9920864

48. sodium proton antiporter (r_1258)
   H+ [extracellular] + sodium [cytoplasm] <-> H+ [cytoplasm] + sodium [extracellular]
   Genes: NHX1 or NHA1

49. spermidine transport (r_1260)
   H+ [cytoplasm] + spermidine [extracellular] <-> H+ [extracellular] + spermidine [cytoplasm]
   Genes: AGP2 or DUR3 or GAP1 or TPO1 or TPO4 or SAM3
   Evidence: PMID 17218313, 9920864

50. spermine transport (r_1262)
   H+ [cytoplasm] + spermine [extracellular] <-> H+ [extracellular] + spermine [cytoplasm]
   Genes: TPO2 or TPO1 or TPO4 or TPO3
   Evidence: PMID 9920864

51. sulfate uniport (r_1266)
   sulphate [extracellular] -> sulphate [cytoplasm]
   Genes: SUL1 or SUL2

52. taurine transport (r_1268)
   taurine [cytoplasm] <-> taurine [extracellular]
   Evidence: PMID 8293962

53. water diffusion (r_1277)
   H2O [extracellular] <-> H2O [cytoplasm]
   Genes: AQY2 or AQY1
   Evidence: PMID 9765289

54. 2-isopropylmalate transport (r_1573)
   2-isopropylmalate [cytoplasm] <-> 2-isopropylmalate [extracellular]

55. 2-methyl-1-butanol transport (r_1575)
   2-methylbutanol [cytoplasm] <-> 2-methylbutanol [extracellular]

56. 2-methylbutanal transport (r_1578)
   2-methylbutanal [cytoplasm] <-> 2-methylbutanal [extracellular]

57. 2-methylpropanal transport (r_1582)
   isobutyraldehyde [cytoplasm] <-> isobutyraldehyde [extracellular]

58. 2-phenylethanol transport (r_1590)
   2-phenylethanol [extracellular] <-> 2-phenylethanol [cytoplasm]

59. 3-methyl-oxopentanoate trasport (r_1597)
   (S)-3-methyl-2-oxopentanoate [extracellular] <-> (S)-3-methyl-2-oxopentanoate [cytoplasm]

60. 3-methylbutanal transport (r_1599)
   3-methylbutanal [cytoplasm] <-> 3-methylbutanal [extracellular]
   Note: MetaNetX ID curated (PR #220)

61. 4-aminobenzoate transport (r_1605)
   4-aminobenzoate [cytoplasm] <-> 4-aminobenzoate [extracellular]

62. 7,8-diaminononanoate transport (r_1628)
   7,8-diaminononanoate [extracellular] <-> 7,8-diaminononanoate [cytoplasm]

63. acetaldehyde transport (r_1633)
   acetaldehyde [extracellular] <-> acetaldehyde [cytoplasm]

64. citrate transport (r_1686)
   citrate [extracellular] <-> citrate [cytoplasm]

65. CO2 transport (r_1697)
   CO2 [cytoplasm] <-> CO2 [extracellular]

66. D-glucosamine 6-phosphate uniport (r_1713)
   alpha-D-glucosamine 6-phosphate [extracellular] <-> alpha-D-glucosamine 6-phosphate [cytoplasm]

67. deoxyadenosine transport (r_1728)
   2'-deoxyadenosine [extracellular] -> 2'-deoxyadenosine [cytoplasm]

68. deoxycytidine transport (r_1731)
   deoxycytidine [extracellular] -> deoxycytidine [cytoplasm]

69. deoxyguanosine transport (r_1732)
   2'-deoxyguanosine [extracellular] -> 2'-deoxyguanosine [cytoplasm]

70. deoxyinosine transport (r_1733)
   2'-deoxyinosine [extracellular] -> 2'-deoxyinosine [cytoplasm]

71. dTTP uniport (r_1750)
   dTTP [extracellular] <-> dTTP [cytoplasm]

72. ethanol transport (r_1762)
   ethanol [cytoplasm] <-> ethanol [extracellular]

73. myristate (n-C14:0) transport (r_1777)
   myristate [extracellular] <-> myristate [cytoplasm]

74. formate transport (r_1796)
   fumarate [extracellular] <-> fumarate [cytoplasm]

75. glycoaldehyde transport (r_1813)
   glycolaldehyde [extracellular] <-> glycolaldehyde [cytoplasm]

76. guanosine transport (r_1823)
   guanosine [extracellular] -> guanosine [cytoplasm]

77. H+ diffusion (r_1824)
   H+ [extracellular] -> H+ [cytoplasm]

78. hypoxanthine transport (r_1842)
   hypoxanthine [extracellular] <-> hypoxanthine [cytoplasm]

79. indole-3-acetaldehyde transport (r_1845)
   indol-3-ylacetaldehyde [cytoplasm] <-> indol-3-ylacetaldehyde [extracellular]

80. inosine transport (r_1848)
   inosine [extracellular] -> inosine [cytoplasm]

81. isoamyl alcohol transport (r_1863)
   isoamylol [cytoplasm] <-> isoamylol [extracellular]

82. isobutyl alcohol transport (r_1868)
   isobutanol [cytoplasm] <-> isobutanol [extracellular]

83. L-arabinitol transport (r_1876)
   L-arabinitol [extracellular] <-> L-arabinitol [cytoplasm]

84. L-homoserine transport (r_1895)
   L-homoserine [extracellular] <-> L-homoserine [cytoplasm]

85. L-malate transport (r_1901)
   (S)-malate [extracellular] <-> (S)-malate [cytoplasm]

86. alpha-ketoglutarate/malate transporter (r_1652)
   (S)-malate [extracellular] + 2-oxoglutarate [cytoplasm] <-> (S)-malate [cytoplasm] + 2-oxoglutarate [extracellular]

87. 2-oxoglutarate transport (r_1588)
   2-oxoglutarate [extracellular] <-> 2-oxoglutarate [cytoplasm]

88. L-sorbose transport (r_1910)
   L-sorbose [extracellular] <-> L-sorbose [cytoplasm]
   Genes: HXT15 or HXT7 or HXT6 or HXT3 or HXT13 or HXT10 or HXT4 or HXT5 or HXT8 or HXT9 or HXT16 or HXT17 or HXT11

89. NMN transport (r_1972)
   NMN [extracellular] -> NMN [cytoplasm]

90. O2 transport (r_1979)
   oxygen [extracellular] <-> oxygen [cytoplasm]

91. oxaloacetate transport (r_1988)
   oxaloacetate [cytoplasm] <-> oxaloacetate [extracellular]

92. oxidized glutathione uniport (r_1990)
   glutathione disulfide [extracellular] -> glutathione disulfide [cytoplasm]
   Genes: OPT1

93. PAP uniport (r_1998)
   adenosine 3',5'-bismonophosphate [extracellular] <-> adenosine 3',5'-bismonophosphate [cytoplasm]

94. phenylacetaldehyde transport (r_2002)
   phenylacetaldehyde [cytoplasm] <-> phenylacetaldehyde [extracellular]

95. riboflavin transport (r_2040)
   riboflavin [extracellular] -> riboflavin [cytoplasm]
   Genes: MCH5

96. succinate transport (r_2057)
   succinate [extracellular] <-> succinate [cytoplasm]

97. thymidine transport (r_2075)
   thymidine [extracellular] <-> thymidine [cytoplasm]

98. tryptophol transport (r_2084)
   tryptophol [cytoplasm] <-> tryptophol [extracellular]

99. xanthine transport (r_2101)
   9H-xanthine [extracellular] <-> 9H-xanthine [cytoplasm]

100. xanthosine transport (r_2103)
   xanthosine [extracellular] -> xanthosine [cytoplasm]

101. 14-demethyllanosterol transport (r_2136)
   14-demethyllanosterol [extracellular] <-> 14-demethyllanosterol [cytoplasm]

102. ergosta-5,7,22,24(28)-tetraen-3beta-ol transport (r_2139)
   ergosta-5,7,22,24(28)-tetraen-3beta-ol [extracellular] <-> ergosta-5,7,22,24(28)-tetraen-3beta-ol [cytoplasm]

103. octanoate (n-C8:0) transport (r_2184)
   octanoate [extracellular] <-> octanoate [cytoplasm]

104. decanoate (n-C10:0) transport (r_2185)
   decanoate [extracellular] <-> decanoate [cytoplasm]

105. Sodium transport ATPase 5 (EC 3.6.3.7) (r_4224)
   ATP [cytoplasm] + H2O [cytoplasm] + sodium [cytoplasm] -> ADP [cytoplasm] + H+ [cytoplasm] + phosphate [cytoplasm] + sodium [extracellular]
   Genes: ENA5 or ENA2 or ENA1
   Note: added after new annotation (PR #142)

106. Broad-range acid phosphatase DET1 (EC 3.1.3.-) (Decreased ergosterol transport protein 1) (r_4225)
   ATP [cytoplasm] + H2O [cytoplasm] + sterols [extracellular] <-> ADP [cytoplasm] + H+ [cytoplasm] + phosphate [cytoplasm] + sterols [cytoplasm]
   Genes: DET1 or YOL075C
   Note: added after new annotation (PR #142)

107. glycerol 2-phosphate(2-) transport (r_4341)
   glycerol 2-phosphate(2-) [extracellular] <-> glycerol 2-phosphate(2-) [cytoplasm]
   Note: added after the Biolog update (PR #149); bigg:GLYC2Ptex;glycerol 2-phosphate(2-)_P Source | MetaNetX ID curated (PR #220)

108. L-Threonine phosphate transport in via proton symport (r_4343)
   H+ [extracellular] + O-phospho-L-threonine [extracellular] <-> H+ [cytoplasm] + O-phospho-L-threonine [cytoplasm]
   Note: added after the Biolog update (PR #149); seed:rxn11407;O-phospho-L-threonine_P Source

109. Guanosine transport via proton symport (r_4346)
   H+ [extracellular] + guanosine 2'-monophosphate [extracellular] <-> H+ [cytoplasm] + guanosine 2'-monophosphate [cytoplasm]
   Note: added after the Biolog update (PR #149); guanosine 2'-monophosphate_P Source

110. Guanosine transport via proton symport(for 3'-GMP) (r_4348)
   H+ [extracellular] + 3'-GMP [extracellular] <-> H+ [cytoplasm] + 3'-GMP [cytoplasm]
   Note: added after the Biolog update (PR #149); 3'-GMP_P Source

111. 2-Phosphoglycolate transport in/out via proton symport (r_4349)
   H+ [extracellular] + 2-phosphoglycolate [extracellular] <-> H+ [cytoplasm] + 2-phosphoglycolate [cytoplasm]
   Note: added after the Biolog update (PR #149); seed:rxn05473;2-phosphoglycolate_P Source

112. cysteamine S-phosphate transport via proton symport (r_4352)
   cysteamine S-phosphate [extracellular] <-> cysteamine S-phosphate [cytoplasm]
   Note: added after the Biolog update (PR #149); cysteamine S-phosphate_P Source

113. 2-aminobutyrate transport (r_4356)
   H+ [extracellular] + 2-aminobutanoate [extracellular] <-> H+ [cytoplasm] + 2-aminobutanoate [cytoplasm]
   Note: added after the Biolog update (PR #149); 2-aminobutanoate_N Source

114. Uridine 2'-phosphate transport in via proton symport (r_4358)
   H+ [extracellular] + uridine 2'-phosphate [extracellular] <-> H+ [cytoplasm] + uridine 2'-phosphate [cytoplasm]
   Note: added after the Biolog update (PR #149); seed:rxn11403;uridine 2'-phosphate_P Source

115. 3'-UMP transport in via proton symport (r_4360)
   H+ [extracellular] + 3'-UMP [extracellular] <-> H+ [cytoplasm] + 3'-UMP [cytoplasm]
   Note: added after the Biolog update (PR #149); seed:rxn05480;3'-UMP_P Source

116. Gly-Met transport via proton symport (r_4361)
   H+ [extracellular] + Gly-Met [extracellular] <-> H+ [cytoplasm] + Gly-Met [cytoplasm]
   Genes: DAL5 or PTR2
   Note: added after the Biolog update (PR #149); seed:rxn12552;Gly-Met_N Source

117. N-phosphocreatine transport (r_4364)
   H+ [extracellular] + N-phosphocreatine [extracellular] <-> H+ [cytoplasm] + N-phosphocreatine [cytoplasm]
   Note: added after the Biolog update (PR #149); N-phosphocreatine_P Source

118. creatinine transport (r_4365)
   H+ [extracellular] + creatinine [extracellular] <-> H+ [cytoplasm] + creatinine [cytoplasm]
   Note: added after the Biolog update (PR #149); N-phosphocreatine_P Source

119. L-arginine phosphate transport in/out via proton symport (r_4367)
   H+ [extracellular] + N(omega)-phospho-L-arginine [extracellular] <-> H+ [cytoplasm] + N(omega)-phospho-L-arginine [cytoplasm]
   Note: added after the Biolog update (PR #149); seed:rxn05502;N(omega)-phospho-L-arginine_P Source

120. Tripolyphosphate transport in via proton symport (r_4369)
   H+ [extracellular] + triphosphate [extracellular] <-> H+ [cytoplasm] + triphosphate [cytoplasm]
   Note: added after the Biolog update (PR #149); seed:rxn05717;triphosphate_P Source

121. Cytidine- 2'- Monophosphate transport in via proton symport (r_4371)
   H+ [extracellular] + cytidine 2'-phosphate [extracellular] <-> H+ [cytoplasm] + cytidine 2'-phosphate [cytoplasm]
   Note: added after the Biolog update (PR #149); seed:rxn05724;cytidine 2'-phosphate_P Source

122. 2',3'-Cyclic UMP transport in via proton symport (r_4373)
   H+ [extracellular] + 2',3'-cyclic UMP [extracellular] <-> H+ [cytoplasm] + 2',3'-cyclic UMP [cytoplasm]
   Note: added after the Biolog update (PR #149); seed:rxn11402;2',3'-cyclic UMP_P Source

123. 3-Sulfino-L-alanine transport via proton antiport (r_4375)
   H+ [extracellular] + 3-sulfino-L-alanine [extracellular] <-> H+ [cytoplasm] + 3-sulfino-L-alanine [cytoplasm]
   Note: added after the Biolog update (PR #149); seed:rxn12567;3-sulfino-L-alanine_S Source